# Cardiolipin Biosynthesis CL(10:0/10:0/11:0/11:0) (SMP0596644)

Organism: Rattus norvegicus
Category: Metabolite Pathway / Metabolic
Propagated by homology from SMP0175308

## Summary
Cardiolipin (CL) is an important component of the inner mitochondrial membrane where it constitutes about 20% of the total lipid composition. It is essential for the optimal function of numerous enzymes that are involved in mitochondrial energy metabolism (Wikipedia). Cardiolipin biosynthesis occurs mainly in the mitochondria, but there also exists an alternative synthesis route for CDP-diacylglycerol that takes place in the endoplasmic reticulum. This second route may supplement this pathway. All membrane-localized enzymes are coloured dark green in the image. First, dihydroxyacetone phosphate (or glycerone phosphate) from glycolysis is used by the cytosolic enzyme glycerol-3-phosphate dehydrogenase [NAD(+)] to synthesize sn-glycerol 3-phosphate. Second, the mitochondrial outer membrane enzyme glycerol-3-phosphate acyltransferase esterifies an acyl-group to the sn-1 position of sn-glycerol 3-phosphate to form 1-acyl-sn-glycerol 3-phosphate (lysophosphatidic acid or LPA). Third, the enzyme 1-acyl-sn-glycerol-3-phosphate acyltransferase converts LPA into phosphatidic acid (PA or 1,2-diacyl-sn-glycerol 3-phosphate) by esterifying an acyl-group to the sn-2 position of the glycerol backbone. PA is then transferred to the inner mitochondrial membrane to continue cardiolipin synthesis. Fourth, magnesium-dependent phosphatidate cytidylyltransferase catalyzes the conversion of PA into CDP-diacylglycerol. Fifth, CDP-diacylglycerol--glycerol-3-phosphate 3-phosphatidyltransferase synthesizes phosphatidylglycerophosphate (PGP). Sixth, phosphatidylglycerophosphatase and protein-tyrosine phosphatase dephosphorylates PGP to form phosphatidylglycerol (PG). Last, cardiolipin synthase catalyzes the synthesis of cardiolipin by transferring a phosphatidyl group from a second CDP-diacylglycerol to PG. It requires a divalent metal cation cofactor.

## References
PMID 15057822, PMID 22673903, PMID 15489334, PMID 15632090